One subsystem of iCEL1314 (WalhoutLab/eFPA), a genome-scale metabolic model of an organism or community that the file does not name: 34 reactions and 58 genes.

reaction | equation | compartment | EC | gene rule | PMID
RM00842 | NADH + H+ + Dihydroxyacetone phosphate <=> NAD+ + Glycerol 3-phosphate | mitochondrion | 1.1.1.8 | gpdh-2 | -
RM02055 | H+ + Phosphatidylserine => CO2 + Phosphatidylethanolamine | mitochondrion | 4.1.1.65 | psd-1 | -
RC09035 | R total 2 coenzyme A + 1-Acyl-sn-glycero-3-phosphoserine <=> CoA + Phosphatidylserine | cytosol | 2.3.1.- | mboa-6 or mboa-3 or mboa-4 | -
RC07377 | L-Serine + Phosphatidylcholine <=> Choline + Phosphatidylserine | cytosol | 2.7.8.- | pssy-1 | -
RC01023 | Acetyl-CoA + Choline <=> CoA + Acetylcholine | cytosol | 2.3.1.6 | cha-1 | -
RC01026 | H2O + Acetylcholine => H+ + Acetate + Choline | cytosol | 3.1.1.7 | ace-1 or ace-2 or ace-4 | -
RC01021 | ATP + Choline => ADP + H+ + Choline phosphate | cytosol | 2.7.1.32 | (cka-1 or cka-2 or ckb-1 or ckb-2 or ckb-3) or ckb-4 | -
RC01890 | H+ + Choline phosphate + CTP <=> Diphosphate + CDPcholine | cytosol | 2.7.7.15 | pcyt-1 | -
RC01321 | CDPcholine + diacylglycerol (phospholipids) <=> H+ + Phosphatidylcholine + CMP | cytosol | 2.7.8.2 | cept-2 | -
RC01310 | H2O + Phosphatidylcholine => H+ + Phosphatidic acid (phospholipids) + Choline | cytosol | 3.1.4.4 | pld-1 or (F09G2.8 or T05C3.6 or Y51A2D.13) | -
RC02051 | H2O + Phosphatidylethanolamine <=> H+ + Phosphatidic acid (phospholipids) + Ethanolamine | cytosol | 3.1.4.4 | pld-1 or (F09G2.8 or T05C3.6 or Y51A2D.13) | -
RC01468 | ATP + Ethanolamine => ADP + H+ + Ethanolamine phosphate | cytosol | 2.7.1.82 | ckc-1 or (cka-1 or cka-2 or ckb-1 or ckb-2 or ckb-3) | -
RC02038 | H+ + CTP + Ethanolamine phosphate <=> Diphosphate + CDPethanolamine | cytosol | 2.7.7.14 | C39D10.3 or Y37E3.11 | -
RC02057 | diacylglycerol (phospholipids) + CDPethanolamine <=> H+ + CMP + Phosphatidylethanolamine | cytosol | 2.7.8.1 | F54D7.2 or cept-2 | -
RC02053 | H2O + Phosphatidylethanolamine => H+ + R total 2 position + 1-Acyl-sn-glycero-3-phosphoethanolamine;2-Acyl-sn-glycero-3-phosphoethanolamine | cytosol | 3.1.1.4 | ipla-1 or ipla-2 or ipla-3 or ipla-4 or ipla-5 or ipla-6 or ipla-7 or C07E3.9 or Y69A2AL.2 | -
RC03416 | H2O + 1-Acyl-sn-glycero-3-phosphoethanolamine;2-Acyl-sn-glycero-3-phosphoethanolamine => H+ + R total + sn-Glycero-3-phosphoethanolamine | cytosol | 3.1.1.5 | ZK370.4 or C27A7.5 or ath-1 | -
RC01470 | H2O + sn-Glycero-3-phosphoethanolamine => H+ + Glycerol 3-phosphate + Ethanolamine | cytosol | 3.1.4.46 | T12B3.3 or T22G5.1 or ZC155.4 | -
RC00842 | H+ + Dihydroxyacetone phosphate + NADH <=> NAD+ + Glycerol 3-phosphate | cytosol | 1.1.1.8 | gpdh-1 | -
RC01801 | Glycerol 3-phosphate + CDP diacylglycerol <=> H+ + CMP + phosphatidyl glycerol phosphate | cytosol | 2.7.8.5 | pgs-1 | -
RC02029 | H2O + phosphatidyl glycerol phosphate => Phosphate + phosphatidylglycerol | cytosol | 3.1.3.27 | ND | -
RC02030 | CDP diacylglycerol + phosphatidylglycerol <=> H+ + CMP + Cardiolipin | cytosol | 2.7.8.- | crls-1 | -
RC09036 | R total 2 coenzyme A + 1-Acyl-sn-glycero-3-phosphoglycerol <=> CoA + phosphatidylglycerol | cytosol | 2.3.1.- | acl-8 or acl-9 or bus-18 or acl-14 or acl-13 | -
RM08657 | Ubiquinone [mitochondrion] + Glycerol 3-phosphate [cytosol] => Dihydroxyacetone phosphate [cytosol] + Ubiquinol [mitochondrion] | several | 1.1.5.3 | T25G3.4 or Y50E8A.6 | -
RC01013 | Dihydroxyacetone phosphate + R total Coenzyme A => CoA + 1-Acyl-glycerone 3-phosphate | cytosol | 2.3.1.42 | acl-7 | -
RC04480 | R total 2 coenzyme A + 1-Acyl-sn-glycero-3-phosphoethanolamine;2-Acyl-sn-glycero-3-phosphoethanolamine <=> CoA + Phosphatidylethanolamine | cytosol | 2.3.1.23 | mboa-6 or (mboa-3 or mboa-4) | -
RC02037 | S-Adenosyl-L-methionine + Ethanolamine phosphate => H+ + S-Adenosyl-L-homocysteine + N-Methylethanolamine phosphate | cytosol | 2.1.1.103 | pmt-1 | -
RCC0021 | 2 S-Adenosyl-L-methionine + N-Methylethanolamine phosphate => 2 H+ + 2 S-Adenosyl-L-homocysteine + Choline phosphate | cytosol | 2.1.1.103 | pmt-2 | -
RC00748 | H2O + Ethanolamine phosphate => Phosphate + Acetaldehyde + Ammonium | cytosol | 4.2.3.2 | T01B11.2 | -
RC01799 | H+ + Phosphatidic acid (phospholipids) + CTP <=> Diphosphate + CDP diacylglycerol | cytosol | 2.7.7.41 | cdgs-1 | -
RC01315 | H2O + Phosphatidylcholine => H+ + R total 2 position + Lysophosphatidylcholine | cytosol | 3.1.1.4 | ipla-1 or ipla-2 or ipla-3 or ipla-4 or ipla-5 or ipla-6 or ipla-7 or C07E3.9 or Y69A2AL.2 | -
RC01318 | R total 2 coenzyme A + Lysophosphatidylcholine <=> CoA + Phosphatidylcholine | cytosol | 2.3.1.23 | mboa-6 | -
RC02746 | H2O + Lysophosphatidylcholine => H+ + R total + sn-Glycero-3-phosphocholine | cytosol | 3.1.1.5 | ZK370.4 or C27A7.5 or M05B5.4 or ath-1 | -
RC01030 | H2O + sn-Glycero-3-phosphocholine => H+ + Glycerol 3-phosphate + Choline | cytosol | 3.1.4.46 | T12B3.3 or T22G5.1 or ZC155.4 | -
RC02055 | H+ + Phosphatidylserine => CO2 + Phosphatidylethanolamine | cytosol | 4.1.1.65 | psd-1 | -

Subsystem: Glycerophospholipid metabolism